Histidine metabolism in an organism or community that the file does not name
Subsystem of MegaModel for ASV00177;seqs=186095;samples=840 from 1 members (ModelSEED/MicrobiomeNotebooks), a genome-scale metabolic model of an organism or community that the file does not name. It holds 12 reactions and 11 genes.
The model file names no subsystems; reactions are grouped by the subsystem or pathway that their identifiers have in BiGG, VMH, KEGG or MetaCyc, so a group may be only a fragment of its pathway.

1. histidinol-phosphatase (HISTP), EC 3.1.3.15
   L-Histidinol phosphate + H2O -> L-Histidinol + phosphate  (cytosol)
   Genes: ADH68_RS01165 or ADH68_RS00665

2. L-histidinol:NAD+ oxidoreductase (HISTDOX)
   L-Histidinol + NAD+ <-> L-Histidinal + H+ + NADH  (cytosol)
   Genes: ADH68_RS00675

3. L-histidinal:NAD+ oxidoreductase (HISTLOX)
   H2O + L-Histidinal + NAD+ -> 2 H+ + L-histidine + NADH  (cytosol)
   Genes: ADH68_RS00675

4. iad[c] amidohydrolase (INHINDH), EC 3.5.1.4
   Indole-3-acetamide + H2O -> indole-3-acetate + Ammonium  (cytosol)
   Genes: ADH68_RS09830

5. Nforglu[c] amidohydrolase (NFORGLUAH), EC 3.5.1.68
   N-Formyl-L-glutamate + H2O <-> Formate + L-glutamate  (cytosol)
   Genes: ADH68_RS01920

6. Phosphoribosylpyrophosphate Synthetase (PRPPS), EC 2.7.6.1
   ATP + alpha-D-Ribose 5-phosphate <-> AMP + H+ + 5-Phospho-alpha-D-ribose 1-diphosphate  (cytosol)
   Genes: ADH68_RS03460

7. ATP phosphoribosyltransferase (ATPPRT), EC 2.4.2.17
   ATP + 5-Phospho-alpha-D-ribose 1-diphosphate -> 1-(5-Phosphoribosyl)-ATP + Diphosphate  (cytosol)
   Genes: ADH68_RS00680

8. phosphoribosyl-ATP pyrophosphatase (PRATPP), EC 3.6.1.31
   H2O + 1-(5-Phosphoribosyl)-ATP -> H+ + Diphosphate + 1-(5-Phosphoribosyl)-AMP  (cytosol)
   Genes: ADH68_RS13030 and ADH68_RS13030

9. phosphoribosyl-AMP cyclohydrolase (PRAMPC), EC 3.5.4.19
   1-(5-Phosphoribosyl)-AMP + H2O -> 1-(5-Phosphoribosyl)-5-[(5-phosphoribosylamino)methylideneamino]imidazole-4-carboxamide  (cytosol)
   Genes: ADH68_RS13030 and ADH68_RS13030

10. 1-(5-phosphoribosyl)-5-[(5-phosphoribosylamino)methylideneamino)imidazole-4-carboxamide isomerase (PRMICI), EC 5.3.1.16
   1-(5-Phosphoribosyl)-5-[(5-phosphoribosylamino)methylideneamino]imidazole-4-carboxamide <-> 5-[(5-phospho-1-deoxyribulos-1-ylamino)methylideneamino]-1-(5-phosphoribosyl)imidazole-4-carboxamide  (cytosol)
   Genes: ADH68_RS13020

11. Imidazole-glycerol-3-phosphate synthase (IG3PS), EC 2.4.2.-
   5-[(5-phospho-1-deoxyribulos-1-ylamino)methylideneamino]-1-(5-phosphoribosyl)imidazole-4-carboxamide + L-glutamine -> D-erythro-1-(Imidazol-4-yl)glycerol 3-phosphate + 5-Amino-1-(5-Phospho-D-ribosyl)imidazole-4-carboxamide + L-glutamate + H+  (cytosol)
   Genes: ADH68_RS13015 and ADH68_RS13025

12. imidazoleglycerol-phosphate dehydratase (IGPDH), EC 4.2.1.19
   D-erythro-1-(Imidazol-4-yl)glycerol 3-phosphate -> H2O + 3-(Imidazol-4-yl)-2-oxopropyl phosphate  (cytosol)
   Genes: ADH68_RS00665